Amino sugar and nucleotide sugar metabolism in Bordetella parapertussis (strain Bpp5)
Subsystem of Path2Models BMID000000142348, a genome-scale metabolic model of Bordetella parapertussis (strain Bpp5). It holds 22 reactions and 22 genes.
The model assigns no subsystems; reactions are grouped by the KEGG pathway of their KEGG reaction, so a group may be only a fragment of its pathway. Arrows are two-way because the pipeline did not curate directions.

- H(+) + diphosphate(3-) + UDP-D-glucose(2-) ⇌ H(+) + UTP (3-) + alpha-D-glucose 1-phosphate(2-) in the intracellular. UTP:alpha-D-glucose-1-phosphate uridylyltransferase (EC 2.7.7.9), encoded by BN117_1109 or BN117_1295.
- alpha-D-glucose 6-phosphate(2-) ⇌ alpha-D-glucose 1-phosphate(2-) in the intracellular. alpha-D-Glucose 1-phosphate 1,6-phosphomutase (EC 5.4.2.10, 5.4.2.2, 5.4.2.5, 5.4.2.6, 5.4.2.8), encoded by BN117_0831.
- H(+) + diphosphate(3-) + UDP-N-acetyl-alpha-D-glucosamine(2-) ⇌ H(+) + UTP (3-) + N-acetyl-alpha-D-glucosamine 1-phosphate(2-) in the intracellular. UTP:N-acetyl-alpha-D-glucosamine-1-phosphate uridylyltransferase (EC 2.7.7.23), encoded by BN117_4363.
- H(+) + CoA + N-acetyl-alpha-D-glucosamine 1-phosphate(2-) ⇌ acetyl-CoA(4-) + alpha-D-glucosamine 1-phosphate(1-) in the intracellular. Acetyl-CoA:D-glucosamine-1-phosphate N-acetyltransferase (EC 2.3.1.157), encoded by BN117_4363.
- H(+) + CoA + UDP-2,3-diacetamido-2,3-dideoxy-alpha-D-glucuronate ⇌ acetyl-CoA(4-) + UDP-2-acetamido-3-amino-2,3-dideoxy-alpha-D-glucuronate in the intracellular. acetyl-CoA:UDP-2-acetamido-3-amino-2,3-dideoxy-alpha-D-glucuronate 3-N-acetyltransferase (EC 2.3.1.201, 2.3.1.-), encoded by BN117_0152.
- 2-oxoglutarate + UDP-2-acetamido-3-amino-2,3-dideoxy-alpha-D-glucuronate ⇌ UDP-2-acetamido-2-deoxy-alpha-D-ribo-hex-3-uluronate + L-glutamate in the intracellular. UDP-2-acetamido-3-amino-2,3-dideoxy-alpha-D-glucuronate:2-oxoglutarate aminotransferase (EC 2.6.1.-, 2.6.1.98), encoded by BN117_0151.
- H(+) + NADH(2-) + UDP-2-acetamido-2-deoxy-alpha-D-ribo-hex-3-uluronate ⇌ UDP-N-2-acetamido-2-deoxy-alpha-D-glucuronate + NAD(+) in the intracellular. UDP-N-acetyl-2-amino-2-deoxy-alpha-D-glucuronate:NAD+ 3-oxidoreductase (EC 1.1.1.-, 1.1.1.335), encoded by BN117_0153.
- H2O + 2 NAD(+) + UDP-N-acetyl-alpha-D-galactosamine ⇌ 2 H(+) + H(+) + 2 NADH(2-) + UDP-N-2-acetamido-2-deoxy-alpha-D-glucuronate in the intracellular. R06894 (EC 1.1.1.-), encoded by BN117_0822 or BN117_2659.
- H2O + UDP-D-glucose(2-) + 2 NAD(+) ⇌ 3 H(+) + 2 NADH(2-) + UDP-alpha-D-glucuronate(3-) in the intracellular. UDP-glucose:NAD+ 6-oxidoreductase (EC 1.1.1.22), encoded by BN117_4361.
- H(+) + NADH(2-) + UDP-N-acetyl-3-O-(1-carboxylatovinyl)-alpha-D-glucosamine ⇌ UDP-N-acetyl-alpha-D-muramate + NAD(+) in the intracellular. UDP-N-acetylmuramate:NADP+ oxidoreductase (EC 1.1.1.158), encoded by BN117_1168.
- H(+) + UDP-N-acetyl-3-O-(1-carboxylatovinyl)-alpha-D-glucosamine + NADPH ⇌ NADP(+) + UDP-N-acetyl-alpha-D-muramate in the intracellular. UDP-N-acetylmuramate:NADP+ oxidoreductase (EC 1.1.1.158), encoded by BN117_1168.
- L-glutamine zwitterion + beta-D-fructofuranose 6-phosphate(2-) ⇌ 2-ammonio-2-deoxy-D-glucopyranose 6-phosphate(1-) + L-glutamate in the intracellular. L-glutamine:D-fructose-6-phosphate isomerase (deaminating) (EC 2.6.1.16), encoded by BN117_4348.
- alpha-D-glucosamine 1-phosphate(1-) ⇌ 2-ammonio-2-deoxy-D-glucopyranose 6-phosphate(1-) in the intracellular. D-Glucosamine 1-phosphate 1,6-phosphomutase (EC 5.4.2.10, 5.4.2.2), encoded by BN117_1222.
- H2O + 2-ammonio-2-deoxy-D-glucopyranose 6-phosphate(1-) ⇌ NH4(+) + beta-D-fructofuranose 6-phosphate(2-) in the intracellular. D-glucosamine-6-phosphate aminohydrolase (ketol isomerizing) (EC 3.5.99.6), encoded by BN117_4348.
- beta-D-fructofuranose 6-phosphate(2-) ⇌ alpha-D-glucose 6-phosphate(2-) in the intracellular. alpha-D-Glucose 6-phosphate ketol-isomerase (EC 5.3.1.9), encoded by BN117_0830.
- beta-D-fructofuranose 6-phosphate(2-) ⇌ D-mannopyranose 6-phosphate(2-) in the intracellular. D-mannose-6-phosphate aldose-ketose-isomerase (EC 5.3.1.8), encoded by BN117_2842.
- alpha-D-mannose 1-phosphate(2-) ⇌ D-mannopyranose 6-phosphate(2-) in the intracellular. D-mannose 6-phosphate 1,6-phosphomutase (EC 5.4.2.8), encoded by BN117_0831.
- UDP-D-glucose(2-) ⇌ UDP-alpha-D-galactose in the intracellular. UDP-glucose 4-epimerase (EC 5.1.3.2), encoded by BN117_0120.
- UDP-N-acetyl-alpha-D-glucosamine(2-) ⇌ UDP-N-acetyl-alpha-D-galactosamine in the intracellular. UDP-N-acetyl-D-glucosamine 4-epimerase (EC 5.1.3.2, 5.1.3.7), encoded by BN117_0823 or BN117_2658.
- UDP-N-acetyl-alpha-D-glucosamine(2-) + phosphoenolpyruvate ⇌ UDP-N-acetyl-3-O-(1-carboxylatovinyl)-alpha-D-glucosamine + phosphate in the intracellular. Phosphoenolpyruvate:UDP-N-acetyl-D-glucosamine 1-carboxyvinyl-transferase (EC 2.5.1.7), encoded by BN117_1316 or BN117_4398.
- N,N'-diacetylchitobiose + H2O ⇌ 2 N-acetyl-D-glucosamine in the intracellular. chitobiose N-acetylglucosaminohydrolase (EC 3.2.1.52), encoded by BN117_3096.
- UDP-2,3-diacetamido-2,3-dideoxy-alpha-D-glucuronate ⇌ UDP-2,3-diacetamido-2,3-dideoxy-alpha-D-mannuronate in the intracellular. 2,3-diacetamido-2,3-dideoxy-alpha-D-glucuronate 2-epimerase (EC 5.1.3.23), encoded by BN117_0150.

Genes: BN117_0830, BN117_0831, BN117_1109, BN117_1295, BN117_4361, BN117_2842, BN117_0120, BN117_4348, BN117_4363, BN117_1222, BN117_0823, BN117_2658, BN117_1316, BN117_4398, BN117_1168, BN117_3096, BN117_0822, BN117_2659, BN117_0153, BN117_0151, BN117_0152, BN117_0150